Drug metabolism in Escherichia coli 3 2303
Subsystem of AGORA2 Escherichia coli 3 2303, a genome-scale metabolic model of Escherichia coli 3 2303, version 2.01. It holds 184 reactions and 3 genes.

reaction | equation | compartment | EC | gene rule | PMID
1HIBUP_S_GLCAASE: 1-hydroxy S-ibuprofen beta-glucuronidase | 1-hydroxy S-ibuprofen-glucuronide + Water -> 1-hydroxy S-ibuprofen + D-glucuronate + proton | cytosol | - | 869691.4.1939_56.peg | -
1HMDGLUC_GLCAASE: 1-OH-midazolam-glucuronide beta-glucuronidase | 1-OH-midazolam-glucuronide + Water -> 1-OH-midazolam + D-glucuronate | cytosol | - | 869691.4.1939_56.peg | -
2HATVACIDGLUC_GLCAASE: 2-hydroxy-atorvastatin-acyl-glucuronide beta-glucuronidase | 2-hydroxy-atorvastatin-acyl-glucuronide + Water -> 2-hydroxy-atorvastatin-acid / ortho-hydroxy-atorvastatin acid + D-glucuronate + proton | cytosol | - | 869691.4.1939_56.peg | -
2HATVLACGLUC_GLCAASE: 2-hydroxy-atorvastatin-lactone-glucuronide beta-glucuronidase | 2-hydroxy-atorvastatin-lactone-glucuronide + Water -> 2-hydroxy-atorvastatin-lactone / ortho-hydroxy-atorvastatin lactone + D-glucuronate | cytosol | - | 869691.4.1939_56.peg | -
2HIBUP_S_GLCAASE: 2-hydroxy-S-ibuprofen beta-glucuronidase | 2-hydroxy S-ibuprofen-glucuronide + Water -> 2-hydroxy-S-ibuprofen + D-glucuronate + proton | cytosol | - | 869691.4.1939_56.peg | -
2OH_CBZ_GLC_GLCAASE: 2-Hydroxy Carbamazepine Glucuronide beta-glucuronidase | 2-Hydroxy Carbamazepine Glucuronide + Water -> 2-Hydroxycarbamazepine + D-glucuronate | cytosol | - | 869691.4.1939_56.peg | -
2OH_MTZ_GLC_GLCAASE: 2-Hydroxymetronidazole Glucuronide beta-glucuronidase | 2-Hydroxymetronidazole Glucuronide + Water -> 2-Hydroxymetronidazole + D-glucuronate | cytosol | - | 869691.4.1939_56.peg | -
3HIBUP_S_GLCAASE: 3-hydroxy S-ibuprofen beta-glucuronidase | 3-hydroxy S-ibuprofen-glucuronide + Water -> 3-hydroxy S-ibuprofen + D-glucuronate + proton | cytosol | - | 869691.4.1939_56.peg | -
3OH_CBZ_GLC_GLCAASE: 3-Hydroxy Carbamazepine Glucuronide beta-glucuronidase | 3-Hydroxy Carbamazepine Glucuronide + Water -> 3-Hydroxycarbamazepine + D-glucuronate | cytosol | - | 869691.4.1939_56.peg | -
3OH_DLOR_GLC_GLCAASE: 3-Hydroxydesloratadine Glucuronide beta-glucuronidase | 3-Hydroxydesloratadine Glucuronide + Water -> 3-Hydroxydesloratadine + D-glucuronate | cytosol | - | 869691.4.1939_56.peg | -
3OH_MDEA_GLC_GLCAASE: 3-Hydroxy N-Desethylamiodarone Glucuronide (3-Hydroxy_MDEA_Glc) (M15) beta-glucuronidase | 3-Hydroxy N-Desethylamiodarone Glucuronide (3-Hydroxy_MDEA_Glc) (M15) + Water -> 3-Hydroxy N-Desethylamiodarone (3-Hydroxy_MDEA) (M8) + D-glucuronate | cytosol | - | 869691.4.1939_56.peg | -
3OH_MXN_GLC_GLCAASE: 3-Hydroxymorphinan O-Glucuronide beta-glucuronidase | 3-Hydroxymorphinan O-Glucuronide + Water -> 3-Hydroxymorphinan + D-glucuronate | cytosol | - | 869691.4.1939_56.peg | -
4DH_TPNO_1GLC_GLCAASE: 4-Dehydroxytempol 1-O-Glucuronide beta-glucuronidase | 4-Dehydroxytempol 1-O-Glucuronide + Water -> 4-Dehydroxytempol + D-glucuronate + proton | cytosol | - | 869691.4.1939_56.peg | -
4HMDGLUC_GLCAASE: 4-OH-midazolam-glucuronide beta-glucuronidase | 4-OH-midazolam-glucuronide + Water -> 4-OH-midazolam + D-glucuronate | cytosol | - | 869691.4.1939_56.peg | -
4OH_DCF_GLC_GLCAASE: 4-Hydroxydiclofenac Glucuronide beta-glucuronidase | 4-Hydroxydiclofenac Glucuronide + Water -> 4-Hydroxydiclofenac + D-glucuronate + proton | cytosol | - | 869691.4.1939_56.peg | -
4OH_KP_GLC_GLCAASE: 4-Hydroxybenzyl Ketoprofen Glucuronide beta-glucuronidase | 4-Hydroxybenzyl Ketoprofen Glucuronide + Water -> 4-Hydroxybenzyl Ketoprofen + D-glucuronate + proton | cytosol | - | 869691.4.1939_56.peg | -
4OH_LEVOLE_GLC_GLCAASE: 4-Hydroxy Levamisole Glucuronide beta-glucuronidase | 4-Hydroxy Levamisole Glucuronide + Water -> 4-Hydroxy Levamisole (M1) + D-glucuronate | cytosol | - | 869691.4.1939_56.peg | -
4OH_METH_GLC_GLCAASE: 4-Hydroxymethamphetamine Glucuronide beta-glucuronidase | 4-Hydroxymethamphetamine Glucuronide + Water -> 4-Hydroxymethamphetamine + D-glucuronate + proton | cytosol | - | 869691.4.1939_56.peg | -
4OH_PROPL_GLC_GLCAASE: 4-Hydroxypropranolol Glucuronide beta-glucuronidase | 4-Hydroxypropranolol Glucuronide + Water -> 4-Hydroxypropanolol + D-glucuronate | cytosol | - | 869691.4.1939_56.peg | -
4OH_TRZ_GLC_GLCAASE: 4-Hydroxy Triazolam Glucuronide beta-glucuronidase | 4-Hydroxy Triazolam Glucuronide + Water -> 4-Hydroxytriazolam + D-glucuronate | cytosol | - | 869691.4.1939_56.peg | -
4OH_VCZ_GLC_GLCAASE: 4-Hydroxyvoriconazole Glucuronide beta-glucuronidase | 4-Hydroxyvoriconazole Glucuronide + Water -> 4-Hydroxyvoriconazole + D-glucuronate + proton | cytosol | - | 869691.4.1939_56.peg | -
5OHFVSGLU_GLCAASE: 5-hydroxy-fluvastatin-glucuronide beta-glucuronidase | 5-hydroxy-fluvastatin-glucuronide + Water -> 5-hydroxy-fluvastatin + D-glucuronate | cytosol | - | 869691.4.1939_56.peg | -
5OH_SULFP_GLC_GLCAASE: 5-Hydroxy-Sulfapyridine-O-Glucuronide beta-glucuronidase | 5-Hydroxy-Sulfapyridine-O-Glucuronide + Water -> 5-Hydroxy-Sulfapyridine + D-glucuronate + proton | cytosol | - | 869691.4.1939_56.peg | -
6BHGLZGLC_GLCAASE: 6-beta-OH-gliclazide-glucuronide beta-glucuronidase | 6-beta-OH-gliclazide-glucuronide + Water -> 6-beta-OH-gliclazide + D-glucuronate | cytosol | - | 869691.4.1939_56.peg | -
6OHFVSGLU_GLCAASE: 6-hydroxy-fluvastatin-glucuronide beta-glucuronidase | 6-hydroxy-fluvastatin-glucuronide + Water -> 6-hydroxy-fluvastatin + D-glucuronate | cytosol | - | 869691.4.1939_56.peg | -
7BHGLZ_GLCAASE: 7-beta-OH-gliclazide beta-glucuronidase | 7-beta-OH-gliclazide-glucuronide + Water -> 7-beta-OH-gliclazide + D-glucuronate | cytosol | - | 869691.4.1939_56.peg | -
7OH_EFV_GLC_GLCAASE: 7-hydroxy-Efavirenz Glucuronide beta-glucuronidase | 7-hydroxy-Efavirenz Glucuronide + Water -> 7-hydroxy-Efavirenz + D-glucuronate + proton | cytosol | - | 869691.4.1939_56.peg | -
814DIOH_EFV_GLC_GLCAASE: 8 14-Dihydroxyefavirenz Glucuronide beta-glucuronidase | 8,14-Dihydroxyefavirenz Glucuronide + Water -> 8,14-Dihydroxyefavirenz + D-glucuronate + proton | cytosol | - | 869691.4.1939_56.peg | -
8OH_EFV_GLC_GLCAASE: 8-hydroxy-Efavirenz Glucuronide beta-glucuronidase | 8-hydroxy-Efavirenz Glucuronide + Water -> 8-hydroxy-Efavirenz + D-glucuronate + proton | cytosol | - | 869691.4.1939_56.peg | -
AC5ASAc: 5-aminosalicylic acid acetylation | 5-Aminosalicylic Acid (Mesalamine) + Acetyl-CoA -> N-Acetyl-5-Aminosalicylic Acid + Coenzyme A | cytosol | - | 869691.4.3229_48.peg | -
ACMPGLU_GLCAASE: Acetaminophen glucuronide beta-glucuronidase | Acetaminophen glucuronide + Water -> acetaminophen/ paracetamol + D-glucuronate | cytosol | - | 869691.4.1939_56.peg | -
ACMP_GLC_GLCAASE: Acetaminophen Glucuronide beta-glucuronidase | Acetaminophen Glucuronide + Water -> acetaminophen/ paracetamol + D-glucuronate | cytosol | - | 869691.4.1939_56.peg | -
AC_AMN_B_GLY_GLC_GLCAASE: Acetyl 4-Aminobenzoylglycine Glucuronide beta-glucuronidase | Acetyl 4-Aminobenzoylglycine Glucuronide + Water -> Acetyl 4-Aminobenzoylglycine + D-glucuronate | cytosol | - | 869691.4.1939_56.peg | -
ALKP_R788epp: Glycerone Phosphate Phosphohydrolase (Fostamatinib), periplasmatic | O2 [periplasm] + R788 (Fostamatinib) [periplasm] -> Carbon dioxide [periplasm] + proton [cytosol] + hydrogenphosphate [cytosol] + R406 [periplasm] | several | - | - | -
ALPZ_4OH_GLC_GLCAASE: 4-Hydroxyalprazolam Glucuronide beta-glucuronidase | 4-Hydroxyalprazolam Glucuronide + Water -> 4-Hydroxyalprazolam + D-glucuronate | cytosol | - | 869691.4.1939_56.peg | -
ALPZ_AOH_GLC_GLCAASE: Alpha-Hydroxyalprazolam Glucuronide beta-glucuronidase | Alpha-Hydroxyalprazolam Glucuronide + Water -> Alpha-Hydroxyalprazolam + D-glucuronate | cytosol | - | 869691.4.1939_56.peg | -
AM14_GLC_GLCAASE: Desmethylalfentanil Glucuronide (AM14 Glucuronide) beta-glucuronidase | Desmethylalfentanil Glucuronide (AM14 Glucuronide) + Water -> Desmethylalfentanil (AM14) + D-glucuronate + proton | cytosol | - | 869691.4.1939_56.peg | -
AM1CGLC_GLCAASE: AM1c-glucuronide (cyclosporine) beta-glucuronidase | AM1c-glucuronide (cyclosporine) + Water -> AM1c (cyclosporine) + D-glucuronate | cytosol | - | 869691.4.1939_56.peg | -
AM5_GLC_GLCAASE: N-(4-Hydroxyphenyl)Propanamide Glucuronide (AM5 Glucuronide) beta-glucuronidase | N-(4-Hydroxyphenyl)Propanamide Glucuronide (AM5 Glucuronide) + Water -> N-(4-Hydroxyphenyl)Propanamide (AM5) + D-glucuronate + proton | cytosol | - | 869691.4.1939_56.peg | -
AM6_GLC_GLCAASE: Desmethylnoralfentanil Glucuronide (AM6 Glucuronide) beta-glucuronidase | Desmethylnoralfentanil Glucuronide (AM6 Glucuronide) + Water -> Desmethylnoralfentanil (AM6) + D-glucuronate + proton | cytosol | - | 869691.4.1939_56.peg | -
AMIO_C_GLC_GLCAASE: Carboxylamiodarone Glucuronide (M19) beta-glucuronidase | Carboxylamiodarone Glucuronide (M19) + Water -> Carboxylamiodarone (M12) + D-glucuronate + proton | cytosol | - | 869691.4.1939_56.peg | -
AMIO_GLC_GLCAASE: Amiodarone Glucuronide (M16) beta-glucuronidase | Amiodarone Glucuronide (M16) + Water -> Amiodarone + D-glucuronate + proton | cytosol | - | 869691.4.1939_56.peg | -
AMNTD_M6_GLC_GLCAASE: Amantadine M6 Glucuronide beta-glucuronidase | Amantadine M6 Glucuronide + Water -> Oxidation Product Of M3 M6 + D-glucuronate | cytosol | - | 869691.4.1939_56.peg | -
AMN_B_GLY_GLC_GLCAASE: 4-Aminobenzoylglycine Glucuronide beta-glucuronidase | 4-Aminobenzoylglycine Glucuronide + Water -> 4-Aminobenzoylglycine + D-glucuronate | cytosol | - | 869691.4.1939_56.peg | -
ATVACYLGLUC_GLCAASE: atorvastatin-acyl-glucuronide / G2 beta-glucuronidase | atorvastatin-acyl-glucuronide / G2 -> atorvastatin-lactone + D-glucuronate | cytosol | - | 869691.4.1939_56.peg | -
ATVETHGLUC_GLCAASE: atorvastatin-ether-glucuronide -G1 beta-glucuronidase | atorvastatin-ether-glucuronide -G1 + 2 Water -> atorvastatin-acid + 2 D-glucuronate | cytosol | - | 869691.4.1939_56.peg | -
ATVLACGLUC_GLCAASE: atorvastatin-lactone-ether-glucuronide / G3 beta-glucuronidase | atorvastatin-lactone-ether-glucuronide / G3 + Water -> atorvastatin-lactone + D-glucuronate | cytosol | - | 869691.4.1939_56.peg | -
BHPM_GLC_GLCAASE: Bis-(P-Hydroxy-Phenyl)-Pyridyl-2-Methane Glucuronide beta-glucuronidase | Bis-(P-Hydroxy-Phenyl)-Pyridyl-2-Methane Glucuronide + Water -> (Bis-(P-Hydroxyphenyl)-Pyridyl-2-Methane + D-glucuronate + proton | cytosol | - | 869691.4.1939_56.peg | -
BILR_M10_GLCAASE: BILR M10 beta-glucuronidase | BILR M10 + Water -> BILR 355 + D-glucuronate + proton | cytosol | - | 869691.4.1939_56.peg | -
BILR_M12_GLCAASE: BILR M12 beta-glucuronidase | BILR M12 + Water -> BILR M7 + D-glucuronate + proton | cytosol | - | 869691.4.1939_56.peg | -
BILR_M15_GLCAASE: BILR M15 beta-glucuronidase | BILR M15 + Water -> BILR M14 + D-glucuronate + proton | cytosol | - | 869691.4.1939_56.peg | -
BILR_M16_GLCAASE: BILR M16 beta-glucuronidase | BILR M16 + Water -> BILR 355 + D-glucuronate + proton | cytosol | - | 869691.4.1939_56.peg | -
BSN_GLC_GLCAASE: Bosentan Glucuronide beta-glucuronidase | Bosentan Glucuronide + Water -> Bosentan + D-glucuronate + proton | cytosol | - | 869691.4.1939_56.peg | -
BZ_GLC_GLCAASE: Benzoic Acid Glucuronide beta-glucuronidase | Benzoic Acid Glucuronide + Water -> benzoate + D-glucuronate + proton | cytosol | - | 869691.4.1939_56.peg | -
CAP_NRepp: Chloramphenicol Microbiota nitroreduction, periplasmatic | Chloramphenicol [periplasm] + proton [cytosol] + Nicotinamide adenine dinucleotide phosphate - reduced [cytosol] <-> Water [cytosol] + Nicotinamide adenine dinucleotide phosphate [cytosol] + Nitrosochloramphenicol [periplasm] | several | - | - | -
CARIBUP_S_GLCAASE: S-carboxy ibuprofen beta-glucuronidase | S-carboxy ibuprofen glucuronide + Water -> S-carboxy ibuprofen + D-glucuronate + proton | cytosol | - | 869691.4.1939_56.peg | -
CBZ_GLC_GLCAASE: Carbamazepine Glucuronide beta-glucuronidase | Carbamazepine Glucuronide + Water -> Carbamazepine + D-glucuronate | cytosol | - | 869691.4.1939_56.peg | -
CCOuqpp: Cytochrome Cbb3 oxidase (Ubiquinol), periplasmatic | 4 proton [cytosol] + 0.5 O2 [cytosol] + Ubiquinol-8 [cytosol] -> Water [cytosol] + 4 proton [periplasm] + Ubiquinone-8 [cytosol] | several | - | - | -
CD6168_GLC_GLCAASE: CD6168 Glucuronide beta-glucuronidase | CD6168 Glucuronide + Water -> CD6168 + D-glucuronate + 2 proton | cytosol | - | 869691.4.1939_56.peg | -
CHLPHNCL_GLC_GLCAASE: Chloramphenicol 3-Glucuronide beta-glucuronidase | Chloramphenicol 3-Glucuronide + Water -> Chloramphenicol + D-glucuronate | cytosol | - | 869691.4.1939_56.peg | -
CLCXB_C_GLC_GLCAASE: Carboxycelecoxib Glucuronide beta-glucuronidase | Carboxycelecoxib Glucuronide + Water -> Carboxycelecoxib + D-glucuronate + proton | cytosol | - | 869691.4.1939_56.peg | -
CLCXB_GLC_GLCAASE: Celecoxib Glucuronide beta-glucuronidase | Celecoxib Glucuronide + Water -> Celecoxib + D-glucuronate | cytosol | - | 869691.4.1939_56.peg | -
CLOBI_GLC_GLCAASE: Clopidogrel Acyl-Beta-D-Glucuronide beta-glucuronidase | Clopidogrel Acyl-Beta-D-Glucuronide + Water -> Clopidogrel Carboxylic Acid + D-glucuronate | cytosol | - | 869691.4.1939_56.peg | -
CVM1GLUC_GLCAASE: cerivastatin-M1-glucuronide beta-glucuronidase | cerivastatin-M1-glucuronide + Water -> cerivastatin-M1 + D-glucuronate | cytosol | - | 869691.4.1939_56.peg | -
CVM23GLUC_GLCAASE: cerivastatin-M23-glucuronide beta-glucuronidase | cerivastatin-M23-glucuronide + Water -> cerivastatin-M23 + D-glucuronate | cytosol | - | 869691.4.1939_56.peg | -
CZP_NRepp: Clonazepam Microbiota nitroreduction, periplasmatic | Clonazepam [periplasm] + 3 proton [cytosol] + 3 Nicotinamide adenine dinucleotide phosphate - reduced [cytosol] <-> 7-Aminoclonazepam [periplasm] + 2 Water [cytosol] + 3 Nicotinamide adenine dinucleotide phosphate [cytosol] | several | - | - | -
DAA_GLC_GLCAASE: Deaminated Amiodarone Glucuronide (M14) beta-glucuronidase | Deaminated Amiodarone Glucuronide (M14) + Water -> Deaminated Amiodarone (M5) + D-glucuronate | cytosol | - | 869691.4.1939_56.peg | -
DCF_GLC_GLCAASE: Diclofenac Acyl Glucuronide beta-glucuronidase | Diclofenac Acyl Glucuronide + Water -> Diclofenac + D-glucuronate + proton | cytosol | - | 869691.4.1939_56.peg | -
DDEA_GLC_GLCAASE: Di-N-Desethylamiodarone Glucuronide Conjugate (DDEA_Glc) beta-glucuronidase | Di-N-Desethylamiodarone Glucuronide Conjugate (DDEA_Glc) + Water -> Di-N-Desethylamiodarone (DDEA) + D-glucuronate | cytosol | - | 869691.4.1939_56.peg | -
DES_ASTZL_GLC_GLCAASE: Desmethylastemozole Glucuronide beta-glucuronidase | Desmethylastemozole Glucuronide + Water -> Desmethylastemizole + D-glucuronate | cytosol | - | 869691.4.1939_56.peg | -
DIGOXIN_GLC_GLCAASE: Digoxin 16-Glucuronide beta-glucuronidase | Digoxin 16-Glucuronide + Water -> Digoxin + D-glucuronate + proton | cytosol | - | 869691.4.1939_56.peg | -
DLB_GLC_GLCAASE: Deleobuvir Glucuronide beta-glucuronidase | Deleobuvir Glucuronide + Water -> Deleobuvir + D-glucuronate + 2 proton | cytosol | - | 869691.4.1939_56.peg | -
DNPZ_M11_GLCAASE: Donepezil Metabolite M11 beta-glucuronidase | Donepezil Metabolite M11 + Water -> 6-O-Desmethyldonepezil + D-glucuronate | cytosol | - | 869691.4.1939_56.peg | -
DNPZ_M12_GLCAASE: Donepezil Metabolite M12 beta-glucuronidase | Donepezil Metabolite M12 + Water -> 5-O-Desmethyl Donepezil + D-glucuronate | cytosol | - | 869691.4.1939_56.peg | -
DNPZ_M13_GLCAASE: Donepezil Metabolite M13 beta-glucuronidase | Donepezil Metabolite M13 + Water -> Donepezil Metabolite M9 + D-glucuronate | cytosol | - | 869691.4.1939_56.peg | -
DNPZ_M14_GLCAASE: Donepezil Metabolite M14 beta-glucuronidase | Donepezil Metabolite M14 + Water -> Donepezil Metabolite M9 + D-glucuronate | cytosol | - | 869691.4.1939_56.peg | -
DOH_ETR_GLC_GLCAASE: Etravarine Dihydroxylated Glucuronide beta-glucuronidase | Etravarine Dihydroxylated Glucuronide + Water -> Etravarine Dihydroxylated (M4, M5, M6) + D-glucuronate + proton | cytosol | - | 869691.4.1939_56.peg | -
DOH_VCZ_GLC_GLCAASE: Dihydroxyvoriconazole Glucuronide beta-glucuronidase | Dihydroxyvoriconazole Glucuronide + Water -> Dihydroxyvoriconazole + D-glucuronate + proton | cytosol | - | 869691.4.1939_56.peg | -
DXO_GLC_GLCAASE: Dextrorphan O-Glucuronide beta-glucuronidase | Dextrorphan O-Glucuronide + Water -> Dextrorphan + D-glucuronate + proton | cytosol | - | 869691.4.1939_56.peg | -
EFV_GLC_GLCAASE: Efavirenz Glucuronide beta-glucuronidase | Efavirenz Glucuronide + Water -> Efavirenz + D-glucuronate + proton | cytosol | - | 869691.4.1939_56.peg | -
ELTR_GLC_GLCAASE: Eltrombopag Glucuronide (M2) beta-glucuronidase | Eltrombopag Glucuronide (M2) + Water -> Eltrombopag + D-glucuronate + proton | cytosol | - | 869691.4.1939_56.peg | -
ELTR_M4_GLCAASE: Eltrombopag M4 (Glucuronide Conjugate) beta-glucuronidase | Eltrombopag M4 (Glucuronide Conjugate) + Water -> D-glucuronate + proton + Sb_Y (Intermediate Of M4) | cytosol | - | 869691.4.1939_56.peg | -
ESTRADIOLGLC_GLCAASE: Estradiol-17-glucuronide beta-glucuronidase | 17beta-estradiol 3-glucosiduronic acid + Water -> Estradiol c + D-glucuronate + proton | cytosol | - | 869691.4.1939_56.peg | -
ESTRIOLGLC_GLCAASE: Estriol-16-glucuronide beta-glucuronidase | 16-Glucuronide-estriol + Water -> Estriol c + D-glucuronate + proton | cytosol | - | 869691.4.1939_56.peg | -
ESTRONEGLC_GLCAASE: Estrone-3-glucuronide beta-glucuronidase | estrone 3-glucosiduronic acid + Water -> Estrone cytosol + D-glucuronate + proton | cytosol | - | 869691.4.1939_56.peg | -
EZTMB_GLC_GLCAASE: Ezetimibe Glucuronide beta-glucuronidase | Ezetimibe Glucuronide + Water -> Ezetimibe + D-glucuronate | cytosol | - | 869691.4.1939_56.peg | -
FCSND: Cytosine Deaminase (5-Fluorocytosine) | 5-Fluorocytosine + Water + proton -> 5-Fluorouracil + Ammonium | cytosol | - | 869691.4.4389.peg | -
FCSNDepp: Cytosine Deaminase (5-Fluorocytosine), periplasmatic | 5-Fluorocytosine + Water + proton -> 5-Fluorouracil + Ammonium | periplasm | - | - | -
FVSGLUC_GLCAASE: fluvstatin-glucuronide beta-glucuronidase | fluvstatin-glucuronide + Water -> fluvastatin + D-glucuronate | cytosol | - | 869691.4.1939_56.peg | -
FVSTETGLU_GLCAASE: des-isopropyl-dihydro-fluvastatin-tetranor-glucuronide beta-glucuronidase | des-isopropyl-dihydro-fluvastatin-tetranor-glucuronide + Water -> des-isopropyl-dihydro-fluvastatin-tetranor + D-glucuronate | cytosol | - | 869691.4.1939_56.peg | -
GLTMN_GLC_GLCAASE: Galantamine Glucuronide beta-glucuronidase | Galantamine Glucuronide + Water -> D-glucuronate + Galantamine | cytosol | - | 869691.4.1939_56.peg | -
GMFL_GLC_GLCAASE: Gemfibrozil 1-O-Beta-Glucuronide beta-glucuronidase | Gemfibrozil 1-O-Beta-Glucuronide + Water -> D-glucuronate + Gemfibrozil + proton | cytosol | - | 869691.4.1939_56.peg | -
GMFL_MIII_GLC_GLCAASE: M3 Glucuronide beta-glucuronidase | M3 Glucuronide + Water -> D-glucuronate + Gemfibrozil M3 (Benzoic Acid Metabolite) + proton | cytosol | - | 869691.4.1939_56.peg | -
GMFL_MII_GLC_GLCAASE: M2 Glucuronide beta-glucuronidase | M2 Glucuronide + Water -> D-glucuronate + Gemfibrozil M2 (Benzyl Alcohol Metabolite) + proton | cytosol | - | 869691.4.1939_56.peg | -
GMFL_MI_GLC_GLCAASE: M1 Glucuronide beta-glucuronidase | M1 Glucuronide + Water -> D-glucuronate + Gemfibrozil M1 (4-Ring Hydroxylated Metabolite) + proton | cytosol | - | 869691.4.1939_56.peg | -
GTACMP_GLCAASE: glucuronide-thiomethyl-acetaminophen conjugate beta-glucuronidase | glucuronide-thiomethyl-acetaminophen conjugate + Water -> D-glucuronate + thiomethyl-conjugate-acetaminophen | cytosol | - | 869691.4.1939_56.peg | -
HKtpp: H+/K+ Gastric/Non-Gastric P-ATPase And ABC ATPase, periplasmatic | ATP [cytosol] + Water [cytosol] + potassium [periplasm] -> ADP [cytosol] + proton [periplasm] + potassium [cytosol] + hydrogenphosphate [cytosol] | several | 3.6.3.10, 3.6.3.12 | - | -
HST_37_DIGLC_GLCAASE: Hesperetin 3 7-Diglucuronide beta-glucuronidase | Water + Hesperetin 3,7-Diglucuronide -> D-glucuronate + Hesperetin 7-O-Glucuronide (Aglycone Of Hesperidin) | cytosol | - | 869691.4.1939_56.peg | -
HST_7_GLC_GLCAASE: Hesperetin 7-O-Glucuronide (Aglycone Of Hesperidin) beta-glucuronidase | Water + Hesperetin 7-O-Glucuronide (Aglycone Of Hesperidin) -> D-glucuronate + Hesperetin | cytosol | - | 869691.4.1939_56.peg | -
HST_37_DIGLC_GLCAASE2: Hesperetin 3 7-Diglucuronide beta-glucuronidase | Water + Hesperetin 3,7-Diglucuronide -> D-glucuronate + Hesperetin 3-O-Glucuronide (Aglycone Of Hesperidin) | cytosol | - | 869691.4.1939_56.peg | -
HST_3_GLC_GLCAASE: Hesperetin 3-O-Glucuronide (Aglycone Of Hesperidin) beta-glucuronidase | Water + Hesperetin 3-O-Glucuronide (Aglycone Of Hesperidin) -> D-glucuronate + Hesperetin | cytosol | - | 869691.4.1939_56.peg | -
HST_3GLC_7S_GLCAASE: Hesperetin 3-O-Glucuronide 7-Sulfate beta-glucuronidase | Water + Hesperetin 3-O-Glucuronide 7-Sulfate -> D-glucuronate + proton + Hesperetin 7-O-Sulfate | cytosol | - | 869691.4.1939_56.peg | -
HST_7GLC_3S_GLCAASE: Hesperetin 7-O-Glucuronide 3-Sulfate beta-glucuronidase | Water + Hesperetin 7-O-Glucuronide 3-Sulfate -> D-glucuronate + proton + Hesperetin 3-O-Sulfate | cytosol | - | 869691.4.1939_56.peg | -
IBUPGLUC_GLCAASE: ibuprofen acyl glucuronide beta-glucuronidase | Water + ibuprofen acyl glucuronide -> D-glucuronate + proton + ibuprofen-S | cytosol | - | 869691.4.1939_56.peg | -
IMN_GLC_GLCAASE: Indomethacin Glucuronide beta-glucuronidase | Water + Indomethacin Glucuronide -> D-glucuronate + proton + Indomethacin | cytosol | - | 869691.4.1939_56.peg | -
INV_M1_GLCAASE: Indanyl Glucuronide M1 beta-glucuronidase | Water + Indanyl Glucuronide M1 -> D-glucuronate + proton + Indinavir | cytosol | - | 869691.4.1939_56.peg | -
ISNZDAc: 5-aminosalicylic acid acetylation | Acetyl-CoA + Isoniazid <-> N-Acetylisoniazid + Coenzyme A | cytosol | - | 869691.4.3229_48.peg | -
ISOSORBIDE_5MN_GLC_GLCAASE: Isosorbide 5-Mononitrate 2-Beta-D-Glucuronide beta-glucuronidase | Water + Isosorbide 5-Mononitrate 2-Beta-D-Glucuronide -> D-glucuronate + Isosorbide 5-Mononitrate | cytosol | - | 869691.4.1939_56.peg | -
KPROFEN_GLC_GLCAASE: Ketoprofen Glucuronide beta-glucuronidase | Water + Ketoprofen Glucuronide -> D-glucuronate + proton + Ketoprofen (2-(3-Benzoylphenyl)Propionic Acid) | cytosol | - | 869691.4.1939_56.peg | -
LSTN1GLUC_GLCAASE: Losartan-N1-glucuronide beta-glucuronidase | Water + Losartan-N1-glucuronide -> D-glucuronate + proton + Losartan | cytosol | - | 869691.4.1939_56.peg | -
LSTNM4_GLCAASE: Losartan-M4 (glucuronide derivative) beta-glucuronidase | Water + Losartan-M4 (glucuronide derivative) -> D-glucuronate + proton + Losartan-E3174/ losartan-M6 | cytosol | - | 869691.4.1939_56.peg | -
LSTNM7_GLCAASE: Losartan-N2-glucuronide / Losartan-M7 beta-glucuronidase | Water + Losartan-N2-glucuronide / Losartan-M7 -> D-glucuronate + proton + Losartan | cytosol | - | 869691.4.1939_56.peg | -
MDZGLC_GLCAASE: Midazolam-glucuronide beta-glucuronidase | Water + Midazolam-Glucuronide -> D-glucuronate + proton + Midazolam | cytosol | - | 869691.4.1939_56.peg | -
MDZ_GLC_GLCAASE: Midazolam Glucuronide beta-glucuronidase | Water + Midazolam Glucuronide -> D-glucuronate + Midazolam | cytosol | - | 869691.4.1939_56.peg | -
MISO_GLC_GLCAASE: Misonidazole Glucuronide beta-glucuronidase | Water + Misonidazole Glucuronide -> D-glucuronate + Misonidazole | cytosol | - | 869691.4.1939_56.peg | -
MRPHN_3GLC_GLCAASE: Morphine 3-Glucuronide beta-glucuronidase | Water + Morphine 3-Glucuronide -> D-glucuronate + proton + Morphine | cytosol | - | 869691.4.1939_56.peg | -
MRPHN_6GLC_GLCAASE: Morphine 6-Glucuronide beta-glucuronidase | Water + Morphine 6-Glucuronide -> D-glucuronate + proton + Morphine | cytosol | - | 869691.4.1939_56.peg | -
MTZ_GLC_GLCAASE: Metronidazole Beta-D-Glucuronide beta-glucuronidase | Water + Metronidazole Beta-D-Glucuronide -> D-glucuronate + Metronidazole | cytosol | - | 869691.4.1939_56.peg | -
NSLDP_M5_GLC_GLCAASE: Nisoldipine (M5) Glucuronide beta-glucuronidase | Water + Nisoldipine (M5) Glucuronide -> D-glucuronate + proton + Nisoldipine (M5) | cytosol | - | 869691.4.1939_56.peg | -
NVERP_GLC_GLCAASE: Norverapamil Glucuronide beta-glucuronidase | Water + proton + Norverapamil Glucuronide -> D-glucuronate + Norverapamil | cytosol | - | 869691.4.1939_56.peg | -
NVERPtepp: beta-glucuronidase reaction product export Norverapamil, periplasmatic | Norverapamil [cytosol] -> Norverapamil [periplasm] | several | - | - | -
NZP_NRepp: Nitrazepam Microbiota nitroreduction, periplasmatic | 3 proton [periplasm] + 3 Nicotinamide adenine dinucleotide phosphate - reduced [cytosol] + Nitrazepam, Benzalin, Neozepam [periplasm] <-> 7-Amino Nitrozepam [periplasm] + 2 Water [periplasm] + 3 Nicotinamide adenine dinucleotide phosphate [cytosol] | several | - | - | -
N_OH_PHTN_GLC_GLCAASE: N-Hydroxylated Phenacetin Glucuronide beta-glucuronidase | N-Hydroxylated Phenacetin Glucuronide + Water -> N-Hydroxylated Phenacetin + D-glucuronate | cytosol | - | 869691.4.1939_56.peg | -
ODSM_EGLTMN_GLC_GLCAASE: O-Desmethylepigalantamine Glucuronide beta-glucuronidase | Water + O-Desmethylepigalantamine Glucuronide -> D-glucuronate + O-Desmethylepigalantamine | cytosol | - | 869691.4.1939_56.peg | -
ODSM_GLTMN_GLC_GLCAASE: O-Desmethylgalantamine Glucuronide beta-glucuronidase | Water + O-Desmethylgalantamine Glucuronide -> D-glucuronate + O-Desmethylgalantamine | cytosol | - | 869691.4.1939_56.peg | -
OH_ETR_GLC_GLCAASE: Etravarine Monohydroxylated Glucuronide (M7) beta-glucuronidase | Water + Etravarine Monohydroxylated Glucuronide (M7) -> D-glucuronate + proton + Etravarine Monohydroxylated (M1, M2, M3) | cytosol | - | 869691.4.1939_56.peg | -
OH_PBL_GLC_GLCAASE: Phenobarbital O-Glucuronide beta-glucuronidase | Water + Phenobarbital O-Glucuronide -> D-glucuronate + P-Hydroxyphenobarbital | cytosol | - | 869691.4.1939_56.peg | -
PHPPA_GLC_GLCAASE: 3-(3-Hydroxyphenyl)Propionate Glucuronide beta-glucuronidase | Water + 3-(3-Hydroxyphenyl)Propionate Glucuronide -> D-glucuronate + p-hydroxyphenylpropionic acid | cytosol | - | 869691.4.1939_56.peg | -
PHTN_GLC_GLCAASE: Phenacetin Glucuronide beta-glucuronidase | Water + Phenacetin Glucuronide -> N-Hydroxylated Phenacetin + D-glucuronate | cytosol | - | 869691.4.1939_56.peg | -
PROB_GLC_GLCAASE: Probenecid Acyl Beta-D-Glucuronide beta-glucuronidase | Water + Probenecid Acyl Beta-D-Glucuronide -> D-glucuronate + proton + Probenecid | cytosol | - | 869691.4.1939_56.peg | -
PRONT_GLC_GLCAASE: Prontosil Glucuronide beta-glucuronidase | Water + Prontosil Glucuronide -> D-glucuronate + Prontosil | cytosol | - | 869691.4.1939_56.peg | -
PROPL_GLC_GLCAASE: Propranolol Glucuronide beta-glucuronidase | Water + Propranolol Glucuronide -> D-glucuronate + Propranolol | cytosol | - | 869691.4.1939_56.peg | -
PRX_MII_GLC_GLCAASE: Paroxetine Mii Glucuronide beta-glucuronidase | Water + Paroxetine Mii Glucuronide -> D-glucuronate + proton + Paroxetine Mii | cytosol | - | 869691.4.1939_56.peg | -
PRX_MI_GLC_GLCAASE: Paroxetine Mi Glucuronide beta-glucuronidase | Water + Paroxetine Mi Glucuronide -> D-glucuronate + proton + Paroxetine Mi | cytosol | - | 869691.4.1939_56.peg | -
PTVSTGLUC_GLCAASE: pitavastatin-glucuronide beta-glucuronidase | 2 Water + pitavastatin-glucuronide -> 2 D-glucuronate + 2 proton + pitavastatin | cytosol | - | 869691.4.1939_56.peg | -
PVSGLUC_GLCAASE: pravastatin glucuronide beta-glucuronidase | Water + pravastatin glucuronide -> D-glucuronate + pravastatin | cytosol | - | 869691.4.1939_56.peg | -
R406_GLC_GLCAASE: Lactam N-Glucuronide Of R406 beta-glucuronidase | Water + Lactam N-Glucuronide Of R406 -> D-glucuronate + proton + R406 | cytosol | - | 869691.4.1939_56.peg | -
R529_GLC_GLCAASE: Glucuronide R529 beta-glucuronidase | Water + Glucuronide R529 -> D-glucuronate + proton + R529 | cytosol | - | 869691.4.1939_56.peg | -
REGFNB_GLC_GLCAASE: Regorafenib-glucuronide beta-glucuronidase | Water + regorafenib-N-ß-glucuronide -> D-glucuronate + proton + Regorafenib | cytosol | - | 869691.4.1939_56.peg | -
REP_GLC_GLCAASE: Repaglinide Acyl-Beta-D-Glucuronide beta-glucuronidase | Water + Repaglinide Acyl-Beta-D-Glucuronide -> D-glucuronate + proton + Repaglinide | cytosol | - | 869691.4.1939_56.peg | -
RPN_104557_CB_GLC_GLCAASE: SKF 104557 Carbamyl Glucuronide beta-glucuronidase | Water + SKF 104557 Carbamyl Glucuronide -> Carbon dioxide + D-glucuronate + proton + SKF 104557 (N-Despropyl Ropinirole) | cytosol | - | 869691.4.1939_56.peg | -
RPN_96990_GLC_GLCAASE: SKF 96990 Glucuronide beta-glucuronidase | Water + SKF 96990 Glucuronide -> D-glucuronate + SKF 96990 | cytosol | - | 869691.4.1939_56.peg | -
RPN_OH_GLC_GLCAASE: SKF 89124 Glucuronide beta-glucuronidase | Water + SKF 89124 Glucuronide -> D-glucuronate + Hydroxy Ropinirole | cytosol | - | 869691.4.1939_56.peg | -
RSVGLUC_GLCAASE: rosuvastatin-glucuronide beta-glucuronidase | 2 Water + rosuvastatin-glucuronide -> 2 D-glucuronate + 2 proton + rosuvastatin | cytosol | - | 869691.4.1939_56.peg | -
R_6OH_WARF_GLC_GLCAASE: R-6-Hydroxywarfarin Glucuronate beta-glucuronidase | R-6-Hydroxywarfarin Glucuronate + Water -> R-6-Hydroxywarfarin + D-glucuronate + 2 proton | cytosol | - | 869691.4.1939_56.peg | -
R_7OH_WARF_GLC_GLCAASE: R-7-Hydroxy Warfarin Glucuronate beta-glucuronidase | R-7-Hydroxy Warfarin Glucuronate + Water -> R-7-Hydroxywarfarin + D-glucuronate + 2 proton | cytosol | - | 869691.4.1939_56.peg | -
R_8OH_WARF_GLC_GLCAASE: R-8-Hydroxywarfarin Glucuronate beta-glucuronidase | R-8-Hydroxywarfarin Glucuronate + Water -> R-8-Hydroxywarfarin + D-glucuronate + 2 proton | cytosol | - | 869691.4.1939_56.peg | -
SCH_488128_GLCAASE: SCH 488128 beta-glucuronidase | Water + SCH 488128 -> Ezetimibe + D-glucuronate | cytosol | - | 869691.4.1939_56.peg | -
SCH_57871_GLC_GLCAASE: SCH 57871 Glucuronide beta-glucuronidase | Water + SCH 57871 Glucuronide -> D-glucuronate + SCH 57871 | cytosol | - | 869691.4.1939_56.peg | -
SELRdmqpp: Selenate reductase (2-demethylmenaquinone), periplasmatic | 2-Demethylmenaquinol 8 [cytosol] + selenate [periplasm] -> 2-Demethylmenaquinone 8 [cytosol] + Water [periplasm] + selenite [periplasm] | several | - | - | -
SELRmqpp: Selenate reductase (Menaquinol), periplasmatic | Menaquinol 8 [cytosol] + selenate [periplasm] -> Water [periplasm] + Menaquinone 8 [cytosol] + selenite [periplasm] | several | - | - | -
SFND_1689_GLC_GLCAASE: Nw 1689 Acyl Glucuronide beta-glucuronidase | Water + Nw 1689 Acyl Glucuronide -> D-glucuronate + proton + Nw 1689 (N-Dealkylated Safinamide) | cytosol | - | 869691.4.1939_56.peg | -
SFTZ_GLC_GLCAASE: Sulfathiazole Glucuronide beta-glucuronidase | Water + Sulfathiazole Glucuronide -> D-glucuronate + Sulfathiazole | cytosol | - | 869691.4.1939_56.peg | -
SIMVGLUC_GLCAASE: simvastatin-acyl-glucuronide beta-glucuronidase | Water + simvastatin-acyl-glucuronide -> D-glucuronate + proton + simvastatin dihydroxy acid form | cytosol | - | 869691.4.1939_56.peg | -
SMAP_GLC_GLCAASE: 2-Sulfamoylacetylphenol Glucuronide beta-glucuronidase | Water + 2-Sulfamoylacetylphenol Glucuronide -> D-glucuronate + proton + 2-Sulfamoylacetylphenol | cytosol | - | 869691.4.1939_56.peg | -
SN38G_GLCAASE: SN38 glucuronide beta-glucuronidase | Water + SN38 glucuronide -> D-glucuronate + proton + SN-38 | cytosol | - | 869691.4.1939_56.peg | -
SPZ_GLC_GLCAASE: Sulfinpyrazone Glucuronide beta-glucuronidase | Water + Sulfinpyrazone Glucuronide -> D-glucuronate + Sulfinpyrazone | cytosol | - | 869691.4.1939_56.peg | -
SPZ_SFN_GLC_GLCAASE: Sulfinpyrazone Sulfone Glucuronide beta-glucuronidase | Water + Sulfinpyrazone Sulfone Glucuronide -> D-glucuronate + Sulfinpyrazone Sulfone | cytosol | - | 869691.4.1939_56.peg | -
STG_M3_GLCAASE: Sitagliptin M3 (Ether Glucuronide Conjugate Of A Hydroxylated Derivative) beta-glucuronidase | Water + Sitagliptin M3 (Ether Glucuronide Conjugate Of A Hydroxylated Derivative) -> D-glucuronate + Sitagliptin | cytosol | - | 869691.4.1939_56.peg | -
STG_M4_GLCAASE: Sitagliptin M4 (N-Carbomyl Glucuronide Conjugate) beta-glucuronidase | Water + proton + Sitagliptin M4 (N-Carbomyl Glucuronide Conjugate) -> Carbon dioxide + D-glucuronate + Sitagliptin | cytosol | - | 869691.4.1939_56.peg | -
S_4OH_WARF_GLC_GLCAASE: S-4-Hydroxywarfarin Glucuronate beta-glucuronidase | S-4-Hydroxywarfarin Glucuronate + Water -> S-4-Hydroxywarfarin + D-glucuronate + 2 proton | cytosol | - | 869691.4.1939_56.peg | -
S_6OH_WARF_GLC_GLCAASE: S-6-Hydroxywarfarin Glucuronate beta-glucuronidase | S-6-Hydroxywarfarin Glucuronate + Water -> S-6-Hydroxywarfarin + D-glucuronate + 2 proton | cytosol | - | 869691.4.1939_56.peg | -
TAT_GLCAASE: N-(2-Methyl-3-Chlorophenyl)-Anthranilic Acid beta-glucuronidase | Water + N-(2-Methyl-3-Chlorophenyl)-Anthranilic Acid -> D-glucuronate + proton + Tolfenamic Acid | cytosol | - | 869691.4.1939_56.peg | -
TGZ_GLC_GLCAASE: Troglitazone Glucuronide beta-glucuronidase | Water + Troglitazone Glucuronide -> D-glucuronate + Troglitazone | cytosol | - | 869691.4.1939_56.peg | -
THD2pp: NAD(P) transhydrogenase, periplasmatic | 2 proton [periplasm] + Nicotinamide adenine dinucleotide - reduced [cytosol] + Nicotinamide adenine dinucleotide phosphate [cytosol] -> 2 proton [cytosol] + Nicotinamide adenine dinucleotide [cytosol] + Nicotinamide adenine dinucleotide phosphate - reduced [cytosol] | several | 1.6.1.1 | - | -
TLF_A_M1_GLCAASE: N-(2-Hydroxymethyl-3-Chlorophenyl)-Anthranilic Acid beta-glucuronidase | Water + N-(2-Hydroxymethyl-3-Chlorophenyl)-Anthranilic Acid -> D-glucuronate + proton + Tolfenamic Acid 2 | cytosol | - | 869691.4.1939_56.peg | -
TLF_A_M2_GLCAASE: N-(2-Hydroxymethyl-3-Chloro-4-Hydroxyphenyl)-Anthranilic Acid beta-glucuronidase | Water + N-(2-Hydroxymethyl-3-Chloro-4-Hydroxyphenyl)-Anthranilic Acid -> D-glucuronate + proton + Tolfenamic Acid 2A | cytosol | - | 869691.4.1939_56.peg | -
TLF_A_M3_GLCAASE: N-(2-Formyl-3-Chlorophenyl) Anthranilic Acid beta-glucuronidase | Water + N-(2-Formyl-3-Chlorophenyl) Anthranilic Acid -> D-glucuronate + proton + Tolfenamic Acid 3 | cytosol | - | 869691.4.1939_56.peg | -
TLF_A_M4A_GLCAASE: Tolfenamic Acid M4A beta-glucuronidase | Water + Tolfenamic Acid M4A -> D-glucuronate + proton + Tolfenamic Acid 1A | cytosol | - | 869691.4.1939_56.peg | -
TLF_A_M4_GLCAASE: N-(2-Methyl-3- Chloro-4-Hydroxyphenyl)-Anthranilic Acid beta-glucuronidase | Water + N-(2-Methyl-3- Chloro-4-Hydroxyphenyl)-Anthranilic Acid -> D-glucuronate + proton + Tolfenamic Acid 1A | cytosol | - | 869691.4.1939_56.peg | -
TLF_A_M5A_GLCAASE: Tolfenamic Acid M5A beta-glucuronidase | Water + Tolfenamic Acid M5A -> D-glucuronate + Tolfenamic Acid 1B | cytosol | - | 869691.4.1939_56.peg | -
TLF_A_M5B_GLCAASE: Tolfenamic Acid M5B beta-glucuronidase | Water + Tolfenamic Acid M5B -> D-glucuronate + N-(2-Methyl-3-Chloro-5-Hydroxyphenyl)-Anthranilic Acid | cytosol | - | 869691.4.1939_56.peg | -
TLF_A_M5_GLCAASE: N-(2-Methyl-3-Chloro-5-Hydroxyphenyl)-Anthranilic Acid beta-glucuronidase | Water + N-(2-Methyl-3-Chloro-5-Hydroxyphenyl)-Anthranilic Acid -> D-glucuronate + proton + Tolfenamic Acid 1B | cytosol | - | 869691.4.1939_56.peg | -
TLF_A_M6_GLCAASE: N-(2-Carboxy-3-Chlorophenyl)-Anthranilic Acid beta-glucuronidase | Water + N-(2-Carboxy-3-Chlorophenyl)-Anthranilic Acid -> D-glucuronate + proton + Tolfenamic Acid 4 | cytosol | - | 869691.4.1939_56.peg | -
TLF_A_M9_GLCAASE: N-(2-Methyl-3-Chloro-4-Metoxyphenyl)-Anthranilic Acid beta-glucuronidase | Water + N-(2-Methyl-3-Chloro-4-Metoxyphenyl)-Anthranilic Acid -> D-glucuronate + proton + Tolfenamic Acid 1X | cytosol | - | 869691.4.1939_56.peg | -
TLMS_GLC_GLCAASE: Telmisartan Glucuronide beta-glucuronidase | Water + Telmisartan Glucuronide -> D-glucuronate + proton + Telmisartan | cytosol | - | 869691.4.1939_56.peg | -
TOLCP_AC_GLC_GLCAASE: Tolcapone N-Acetyl Amino Glucuronide beta-glucuronidase | Water + Tolcapone N-Acetyl Amino Glucuronide -> D-glucuronate + Tolcapone N-Acetyl Amino Metabolite | cytosol | - | 869691.4.1939_56.peg | -
TOLCP_AM_GLC_GLCAASE: Tolcapone Amine Glucuronide beta-glucuronidase | Water + Tolcapone Amine Glucuronide -> D-glucuronate + Tolcapone Amine Derivative | cytosol | - | 869691.4.1939_56.peg | -
TOLCP_GLC_GLCAASE: Tolcapone 3-Beta-D-Glucuronide beta-glucuronidase | Water + Tolcapone 3-Beta-D-Glucuronide -> D-glucuronate + Tolcapone | cytosol | - | 869691.4.1939_56.peg | -
TPNO_1GLC_4G_GLCAASE: Tempol 1-O-Glucuronide And 4-O-Glucoside beta-glucuronidase | Water + Tempol 1-O-Glucuronide And 4-O-Glucoside -> D-glucuronate + proton + Tempol 4-O-Glucoside | cytosol | - | 869691.4.1939_56.peg | -
TPNO_4GLC_GLCAASE: Tempol 4-O-Glucuronide beta-glucuronidase | Water + Tempol 4-O-Glucuronide -> D-glucuronate + proton + Tempol Hydroxylamine | cytosol | - | 869691.4.1939_56.peg | -
TSACMGLUC_GLCAASE: thiomethyl-sulphoxide-acetaminophen-glucuronide beta-glucuronidase | Water + thiomethyl-sulphoxide-acetaminophen-glucuronide -> D-glucuronate + thiomethyl-sulphoxide-conjugate-acetaminophen | cytosol | - | 869691.4.1939_56.peg | -
ELTR_M3_GLCAASE: Eltrombopag M3 (Glucuronide Conjugate) beta-glucuronidase | 2 S-Adenosyl-L-homocysteine + Eltrombopag M3 (Glucuronide Conjugate) + 4 proton + 2 Nicotinamide adenine dinucleotide - reduced -> 2 S-Adenosyl-L-methionine + D-glucuronate + 2 Nicotinamide adenine dinucleotide + Sb-611855 (Intermediate Of M3) | cytosol | - | 869691.4.1939_56.peg | -
GLC3MEACP_GLCAASE: glucuronide-conjugate of 3-methoxy-acetaminophen beta-glucuronidase | S-Adenosyl-L-methionine + glucuronide-conjugate of 3-methoxy-acetaminophen + Water -> 3-methoxy-acetaminophen + S-Adenosyl-L-homocysteine + D-glucuronate + proton | cytosol | - | 869691.4.1939_56.peg | -

Genes: 869691.4.1939_56.peg, 869691.4.3229_48.peg, 869691.4.4389.peg